AGORA2 Cutibacterium acnes HL020PA1: Galactose metabolism
Organism: Cutibacterium acnes HL020PA1
8 reactions and 12 genes.

1. 2-dehydro-3-deoxy-6-phosphogalactonate aldolase (DDPGALA), EC 4.1.2.21
   2-Dehydro-3-deoxy-D-galactonate 6-phosphate <-> Glyceraldehyde 3-phosphate + Pyruvate  (cytosol)
   Genes: WP_002517487.1 or HMPREF9563_RS09780

2. 3-Ketolactose galactohydrolase (KLGH)
   3-Ketolactose + H2O <-> 3-Keto-beta-D-galactose + beta D-glucose  (cytosol)
   Genes: HMPREF9563_RS06500 or WP_002534900.1

3. b-galactosidase (LACZ), EC 3.2.1.23
   H2O + Lactose -> D-Galactose + D-glucose  (cytosol)
   Genes: (HMPREF9563_RS06500 or WP_002534900.1) or (WP_002534900.1 or HMPREF9563_RS06500)

4. Galactokinase (GALK), EC 2.7.1.6
   ATP + D-Galactose -> ADP + D-galactopyranose 1-phosphate + H+  (cytosol)
   Genes: WP_002515823.1 or HMPREF9563_RS07695 or HMPREF9563_RS08160 or WP_002518187.1

5. UDPglucose-Hexose-1-Phosphate Uridylyltransferase (UGLT), EC 2.7.7.12
   D-galactopyranose 1-phosphate + UDPglucose <-> D-Glucose 1-phosphate + UDP-D-galactose(2-)  (cytosol)

6. UTP-Glucose-1-Phosphate Uridylyltransferase (GALU), EC 2.7.7.9
   D-Glucose 1-phosphate + H+ + UTP <-> Diphosphate + UDPglucose  (cytosol)
   Genes: WP_002516708.1 or HMPREF9563_RS10780

7. UDPglucose 4-Epimerase (UDPG4E), EC 5.1.3.2
   UDPglucose <-> UDP-D-galactose(2-)  (cytosol)
   Genes: HMPREF9563_RS08805

8. 1,4-Lactone hydroxyacylhydrolase (LHAH)
   1,4-Lactone + H2O <-> 4-Hydroxyacid + H+  (cytosol)
   Genes: WP_002534223.1

Genes: WP_002517487.1, HMPREF9563_RS09780, WP_002515823.1, HMPREF9563_RS07695, HMPREF9563_RS08160, WP_002518187.1, WP_002516708.1, HMPREF9563_RS10780, HMPREF9563_RS06500, WP_002534900.1, WP_002534223.1, HMPREF9563_RS08805